Glucosinolate biosynthesis in Synechococcus sp. (strain WH7803)
Subsystem of Path2Models BMID000000140603, a genome-scale metabolic model of Synechococcus sp. (strain WH7803). It holds 3 reactions and 2 genes.
The model assigns no subsystems; reactions are grouped by the KEGG pathway of their KEGG reaction, so a group may be only a fragment of its pathway. Arrows are two-way because the pipeline did not curate directions.

1. L-Valine:2-oxoglutarate aminotransferase (MNXR32586_i), EC 2.6.1.42, 2.6.1.6
   3-methyl-2-oxobutanoate + L-glutamate <-> L-valine zwitterion + 2-oxoglutarate  (intracellular)
   Genes: SynWH7803_1276 or SynWH7803_0275
   KEGG R01214

2. L-Isoleucine:2-oxoglutarate aminotransferase (MNXR31743_i), EC 2.6.1.42, 2.6.1.67
   2-oxoglutarate + L-isoleucine zwitterion <-> (S)-3-methyl-2-oxovalerate + L-glutamate  (intracellular)
   Genes: SynWH7803_1276 or SynWH7803_0275
   KEGG R02199

3. L-Leucine:2-oxoglutarate aminotransferase (MNXR31792_i), EC 2.6.1.42, 2.6.1.6, 2.6.1.67
   4-methyl-2-oxopentanoate + L-glutamate <-> L-leucine zwitterion + 2-oxoglutarate  (intracellular)
   Genes: SynWH7803_1276 or SynWH7803_0275
   KEGG R01090